Purine synthesis in Pseudocoprococcus catus
Subsystem of Coprococcus_catus_GD_7_kbase_refined (hzauzqy/Exogenous-Nutrients), a genome-scale metabolic model of Pseudocoprococcus catus. It holds 13 reactions and 13 genes.

1. adenylsuccinate lyase, EC 4.3.2.2
   N6-(1,2-Dicarboxyethyl)-AMP <=> AMP + Fumarate  (cytosol)
   Genes: Coprococcus_catus_GD7.fna_assembly.RAST.CDS.338 or Coprococcus_catus_GD7.fna_assembly.RAST.CDS.338

2. adenylosuccinate lyase, EC 4.3.2.2
   (S)-2-[5-Amino-1-(5-phospho-D-ribosyl)imidazole-4-carboxamido]succinate <=> 5-Amino-1-(5-Phospho-D-ribosyl)imidazole-4-carboxamide + Fumarate  (cytosol)
   Genes: Coprococcus_catus_GD7.fna_assembly.RAST.CDS.338

3. Phosphoribosylaminoimidazolecarboxamide Formyltransferase, EC 2.1.2.3
   10-Formyltetrahydrofolate + 5-Amino-1-(5-Phospho-D-ribosyl)imidazole-4-carboxamide <=> 5-Formamido-1-(5-phospho-D-ribosyl)imidazole-4-carboxamide + 5,6,7,8-Tetrahydrofolate  (cytosol)
   Genes: Coprococcus_catus_GD7.fna_assembly.RAST.CDS.1606

4. IMP Cyclohydrolase, EC 2.1.2.3, 3.5.4.10
   H2O + IMP <=> 5-Formamido-1-(5-phospho-D-ribosyl)imidazole-4-carboxamide  (cytosol)
   Genes: Coprococcus_catus_GD7.fna_assembly.RAST.CDS.1605

5. 1-(5-Phosphoribosyl)-5-amino-4-imidazolecarboxamide:pyrophosphate phosphoribosyltransferase
   5-Amino-4-imidazolecarboxyamide + 5-Phospho-alpha-D-ribose 1-diphosphate => 5-Amino-1-(5-Phospho-D-ribosyl)imidazole-4-carboxamide + H+ + Diphosphate  (cytosol)
   Genes: Coprococcus_catus_GD7.fna_assembly.RAST.CDS.2521

6. phosphoribosylaminoimidazole carboxylase (mutase rxn), EC 5.4.99.18
   5-amino-1-(5-phospho-D-ribosyl)imidazole-4-carboxylate <=> 5-phosphoribosyl-5-carboxyaminoimidazole  (cytosol)
   Genes: Coprococcus_catus_GD7.fna_assembly.RAST.CDS.2978

7. Glutamine Phosphoribosyldiphosphate Amidotransferase, EC 2.4.2.14
   L-glutamine + H2O + 5-Phospho-alpha-D-ribose 1-diphosphate => L-glutamate + Diphosphate + 5-Phospho-beta-D-ribosylamine  (cytosol)
   Genes: Coprococcus_catus_GD7.fna_assembly.RAST.CDS.2979 or Coprococcus_catus_GD7.fna_assembly.RAST.CDS.336

8. phosphoribosylglycinamide synthetase
   ATP + Glycine + 5-Phospho-beta-D-ribosylamine => ADP + N1-(5-Phospho-D-ribosyl)glycinamide + H+ + phosphate  (cytosol)
   Genes: Coprococcus_catus_GD7.fna_assembly.RAST.CDS.2982

9. phosphoribosylglycinamide formyltransferase, irreversible
   10-Formyltetrahydrofolate + N1-(5-Phospho-D-ribosyl)glycinamide => N2-Formyl-N1-(5-phospho-D-ribosyl)glycinamide + H+ + 5,6,7,8-Tetrahydrofolate  (cytosol)
   Genes: Coprococcus_catus_GD7.fna_assembly.RAST.CDS.2981

10. Phosphoribosylformylglycinamidine Synthase, EC 6.3.5.3
   ATP + N2-Formyl-N1-(5-phospho-D-ribosyl)glycinamide + L-glutamine + H2O => ADP + 2-(Formamido)-N1-(5-phospho-D-ribosyl)acetamidine + L-glutamate + H+ + phosphate  (cytosol)
   Genes: Coprococcus_catus_GD7.fna_assembly.RAST.CDS.3397 and Coprococcus_catus_GD7.fna_assembly.RAST.CDS.3397

11. phosphoribosylaminoimidazole synthase, EC 6.3.3.1
   ATP + 2-(Formamido)-N1-(5-phospho-D-ribosyl)acetamidine => ADP + 5-amino-1-(5-phospho-D-ribosyl)imidazole + 2 H+ + phosphate  (cytosol)
   Genes: Coprococcus_catus_GD7.fna_assembly.RAST.CDS.2980

12. phosphoribosylaminoimidazole carboxylase, EC 6.3.4.18
   5-amino-1-(5-phospho-D-ribosyl)imidazole + ATP + Bicarbonate => 5-phosphoribosyl-5-carboxyaminoimidazole + ADP + H+ + phosphate  (cytosol)
   Genes: Coprococcus_catus_GD7.fna_assembly.RAST.CDS.2977

13. phosphoribosylaminoimidazolesuccinocarboxamide synthase, EC 6.3.2.6
   5-amino-1-(5-phospho-D-ribosyl)imidazole-4-carboxylate + L-aspartate + ATP => (S)-2-[5-Amino-1-(5-phospho-D-ribosyl)imidazole-4-carboxamido]succinate + ADP + H+ + phosphate  (cytosol)
   Genes: Coprococcus_catus_GD7.fna_assembly.RAST.CDS.335